Cardiolipin Biosynthesis CL(18:1(9Z)/20:2(11Z,14Z)/20:2(11Z,14Z)/20:3(11Z,14Z,17Z)) (SMP0215247)

Organism: Homo sapiens
Category: Metabolite Pathway / Metabolic

Description
Cardiolipin (CL) is an important component of the inner mitochondrial membrane where it constitutes about 20% of the total lipid composition. It is essential for the optimal function of numerous enzymes that are involved in mitochondrial energy metabolism (Wikipedia). Cardiolipin biosynthesis occurs mainly in the mitochondria, but there also exists an alternative synthesis route for CDP-diacylglycerol that takes place in the endoplasmic reticulum. This second route may supplement this pathway. All membrane-localized enzymes are coloured dark green in the image. First, dihydroxyacetone phosphate (or glycerone phosphate) from glycolysis is used by the cytosolic enzyme glycerol-3-phosphate dehydrogenase [NAD(+)] to synthesize sn-glycerol 3-phosphate. Second, the mitochondrial outer membrane enzyme glycerol-3-phosphate acyltransferase esterifies an acyl-group to the sn-1 position of sn-glycerol 3-phosphate to form 1-acyl-sn-glycerol 3-phosphate (lysophosphatidic acid or LPA). Third, the enzyme 1-acyl-sn-glycerol-3-phosphate acyltransferase converts LPA into phosphatidic acid (PA or 1,2-diacyl-sn-glycerol 3-phosphate) by esterifying an acyl-group to the sn-2 position of the glycerol backbone. PA is then transferred to the inner mitochondrial membrane to continue cardiolipin synthesis. Fourth, magnesium-dependent phosphatidate cytidylyltransferase catalyzes the conversion of PA into CDP-diacylglycerol. Fifth, CDP-diacylglycerol--glycerol-3-phosphate 3-phosphatidyltransferase synthesizes phosphatidylglycerophosphate (PGP). Sixth, phosphatidylglycerophosphatase and protein-tyrosine phosphatase dephosphorylates PGP to form phosphatidylglycerol (PG). Last, cardiolipin synthase catalyzes the synthesis of cardiolipin by transferring a phosphatidyl group from a second CDP-diacylglycerol to PG. It requires a divalent metal cation cofactor.

Reactions among these elements
1. Dihydroxyacetone phosphate + NADH => Glycerol 3-phosphate + NAD; enzyme: Glycerol-3-phosphate dehydrogenase [NAD(+)], cytoplasmic (GPD1)
2. Oleoyl-CoA + Glycerol 3-phosphate => Coenzyme A + LysoPA(18:1(9Z)/0:0); enzyme: Glycerol-3-phosphate acyltransferase (GPAM), glycerol-3-phosphate acyltransferase
3. LysoPA(18:1(9Z)/0:0) + Eicosadienoyl-CoA => Coenzyme A + PA(18:1(9Z)/20:2(11Z,14Z)); enzyme: 1-Acyl-sn-glycerol-3-phosphate acyltransferase epsilon

Proteins
Glycerol-3-phosphate dehydrogenase [NAD(+)], cytoplasmic (GPD1, P21695); 1-Acyl-sn-glycerol-3-phosphate acyltransferase epsilon (AGPAT5, Q9NUQ2); Phosphatidate cytidylyltransferase 2 (CDS2, O95674); CDP-diacylglycerol--glycerol-3-phosphate 3-phosphatidyltransferase, mitochondrial (PGS1, Q32NB8); Phosphatidylglycerophosphatase and protein-tyrosine phosphatase 1 (PTPMT1, Q8WUK0); Cardiolipin synthase (CRLS1, Q9UJA2); Glycerol-3-phosphate acyltransferase

Genes in the diagram
GPAM

Metabolites
Coenzyme A; Cytidine monophosphate; Cytidine triphosphate; Dihydroxyacetone phosphate; Eicosadienoyl-CoA; Glycerol 3-phosphate; Hydrogen Ion; LysoPA(18:1(9Z)/0:0); NAD; NADH; Oleoyl-CoA; PA(18:1(9Z)/20:2(11Z,14Z)); PG(16:0/16:0); Phosphate; Pyrophosphate; Water

References
PMID 16678169, PMID 21173190, PMID 22409430, PMID 18238778, PMID 24549054, PMID 7772607, PMID 14702039, PMID 17974005